blankName (QuantitativeBiology/ai-hackathon-humangem): Omega-6 fatty acid metabolism
Organism: Homo sapiens
59 reactions and 38 genes.

- H+ + linoleoyl-CoA + NADPH + O2 -> gamma-linolenoyl-CoA + 2 H2O + NADP+ in the cytosol. linoleoyl-CoA,ferrocytochrome b5:oxygen oxidoreductase (6,7 cis-dehydrogenating) (EC 1.14.19.3), encoded by FADS2 or FADS1 or FADS3. Rhea 47140; KEGG R03814; MetaNetX MNXR108447.
- gamma-linolenoyl-CoA + H+ + malonyl-CoA -> 3-oxo-dihomo-gamma-linolenoyl-CoA + CO2 + CoA in the cytosol. MAR02371 (EC 2.3.1.199), encoded by ELOVL5 or ELOVL1 or ELOVL4 or ELOVL3 or ELOVL7 or ELOVL6 or ELOVL2. PMID 10970790, 10970790. MetaNetX MNXR103788.
- 3-oxo-dihomo-gamma-linolenoyl-CoA + H+ + NADPH -> 3(S)-hydroxy-dihomo-gamma-linolenoyl-CoA + NADP+ in the cytosol. MAR02374, no gene assigned.
- 3(S)-hydroxy-dihomo-gamma-linolenoyl-CoA -> H2O + trans-2-cis,cis,cis-8,11,14-eicosatetraenoyl-CoA in the cytosol. MAR02376, no gene assigned.
- H+ + NADPH + trans-2-cis,cis,cis-8,11,14-eicosatetraenoyl-CoA -> dihomo-gamma-linolenoyl-CoA + NADP+ in the cytosol. MAR02378 (EC 1.3.1.93), encoded by TECR or TECRL. PMID 10970790, 10970790. MetaNetX MNXR103789.
- dihomo-gamma-linolenoyl-CoA + H+ + NADPH + O2 -> arachidonyl-CoA + 2 H2O + NADP+ in the cytosol. MAR02380 (EC 1.14.19.-), encoded by FADS2 or FADS1 or FADS3.
- arachidonyl-CoA + H+ + malonyl-CoA -> 3-oxo-docosa-7,10,13,16-all-cis-tetraenoyl-CoA + CO2 + CoA in the cytosol. MAR02383 (EC 2.3.1.199), encoded by ELOVL5 or ELOVL1 or ELOVL4 or ELOVL3 or ELOVL7 or ELOVL6 or ELOVL2. PMID 10970790, 10970790. Rhea 36476, 36475; MetaNetX MNXR103807, MNXR119827.
- 3-oxo-docosa-7,10,13,16-all-cis-tetraenoyl-CoA + H+ + NADPH -> 3(S)-hydroxy-docosa-7,10,13,16-all-cis-tetraenoyl-CoA + NADP+ in the cytosol. MAR02387 (EC 1.1.1.330), encoded by HSD17B12. PMID 10970790, 10970790. MetaNetX MNXR103808.
- 3(S)-hydroxy-docosa-7,10,13,16-all-cis-tetraenoyl-CoA -> (2E,7Z,10Z,13Z,16Z)-docosapentaenoyl-CoA + H2O in the cytosol. MAR02389 (EC 4.2.1.134), encoded by HACD3 or HIGD2A or HACD1 or HACD4 or HACD2. PMID 10970790, 10970790. MetaNetX MNXR103809.
- (2E,7Z,10Z,13Z,16Z)-docosapentaenoyl-CoA + H+ + NADPH -> (7Z,10Z,13Z,16Z)-docosatetraenoyl-CoA + NADP+ in the cytosol. MAR02391, no gene assigned. Rhea 39332, 39331.
- (7Z,10Z,13Z,16Z)-docosatetraenoyl-CoA + H+ + NADPH + O2 -> (4Z,7Z,10Z,13Z,16Z)-docosapentaenoyl-CoA + 2 H2O + NADP+ in the cytosol. MAR02393, no gene assigned.
- (7Z,10Z,13Z,16Z)-docosatetraenoyl-CoA + H+ + malonyl-CoA -> 3-oxo-tetracosa-9,12,15,18-all-cis-tetraenoyl-CoA + CO2 + CoA in the cytosol. MAR02395 (EC 2.3.1.199), encoded by ELOVL5 or ELOVL1 or ELOVL4 or ELOVL3 or ELOVL7 or ELOVL6 or ELOVL2.
- 3-oxo-tetracosa-9,12,15,18-all-cis-tetraenoyl-CoA + H+ + NADPH -> 3(S)-hydroxy-tetracosa-12,15,18,21-all-cis-tetraenoyl-CoA + NADP+ in the cytosol. MAR02397 (EC 1.1.1.330), encoded by HSD17B12. PMID 10970790, 10970790. MetaNetX MNXR103810.
- 3(S)-hydroxy-tetracosa-12,15,18,21-all-cis-tetraenoyl-CoA -> 2-trans-9,12,15,18-all-cis-tetracosapentaenoyl-CoA + H2O in the cytosol. MAR02399 (EC 4.2.1.134), encoded by HACD3 or HIGD2A or HACD1 or HACD4 or HACD2. PMID 10970790, 10970790. MetaNetX MNXR103811.
- 2-trans-9,12,15,18-all-cis-tetracosapentaenoyl-CoA + H+ + NADPH -> (9Z,12Z,15Z,18Z)-tetracosatetraenoyl-CoA + NADP+ in the cytosol. MAR02401 (EC 1.3.1.93), encoded by TECR or TECRL. PMID 10970790, 10970790, 10970790. MetaNetX MNXR103806.
- (9Z,12Z,15Z,18Z)-tetracosatetraenoyl-CoA + H+ + NADPH + O2 -> (6Z,9Z,12Z,15Z,18Z)-tetracosapentaenoyl-CoA + 2 H2O + NADP+ in the cytosol. MAR02403, no gene assigned.
- dihomo-gamma-linolenoyl-CoA + H+ + malonyl-CoA -> 3-oxo-docosa-cis,cis,cis-10,13,16-trienoyl-CoA + CO2 + CoA in the cytosol. MAR02415 (EC 2.3.1.199), encoded by ELOVL5 or ELOVL1 or ELOVL4 or ELOVL3 or ELOVL7 or ELOVL6 or ELOVL2. PMID 10970790, 10970790. MetaNetX MNXR103816.
- 3-oxo-docosa-cis,cis,cis-10,13,16-trienoyl-CoA + H+ + NADPH -> 3(S)-hydroxy-10,13,16-all-cis-docosatrienoyl-CoA + NADP+ in the cytosol. MAR02417 (EC 1.1.1.330), encoded by HSD17B12. PMID 10970790, 10970790. MetaNetX MNXR103817.
- 3(S)-hydroxy-10,13,16-all-cis-docosatrienoyl-CoA -> H2O + trans,cis,cis,cis-2,10,13,16-docosatetraenoyl-CoA in the cytosol. MAR02419 (EC 4.2.1.134), encoded by HACD3 or HIGD2A or HACD1 or HACD4 or HACD2. PMID 10970790, 10970790. MetaNetX MNXR103818.
- H+ + NADPH + trans,cis,cis,cis-2,10,13,16-docosatetraenoyl-CoA -> 10,13,16-docosatrienoyl-CoA + NADP+ in the cytosol. MAR02421 (EC 1.3.1.93), encoded by TECR or TECRL. PMID 10970790, 10970790. MetaNetX MNXR103819.
- (6Z,9Z,12Z,15Z,18Z)-tetracosapentaenoyl-CoA + FAD -> FADH2 + trans-2-all-cis-6,9,12,15,18-tetracosahexaenoyl-CoA in the peroxisome. MAR02408 (EC 1.3.3.6), encoded by ACOX3 or ACOX1. PMID 11734209, 11734209.
- H2O + trans-2-all-cis-6,9,12,15,18-tetracosahexaenoyl-CoA -> 3(S)-hydroxy-tetracosa-6,9,12,15,18-all-cis-pentaenoyl-CoA in the peroxisome. MAR02409 (EC 4.2.1.17), encoded by HADHA and EHHADH and ECI1 and ECI2. PMID 11734209, 11734209.
- 3(S)-hydroxy-tetracosa-6,9,12,15,18-all-cis-pentaenoyl-CoA + NAD+ -> 3-oxo-all-cis-6,9,12,15,18-tetracosapentaenoyl-CoA + H+ + NADH in the peroxisome. MAR02410 (EC 1.1.1.35, 1.1.1.211), encoded by ACAA1 and EHHADH and HSD17B4. PMID 11734209, 11734209.
- 3-oxo-all-cis-6,9,12,15,18-tetracosapentaenoyl-CoA + CoA -> (4Z,7Z,10Z,13Z,16Z)-docosapentaenoyl-CoA + acetyl-CoA in the peroxisome. (4Z,7Z,10Z,13Z,16Z)-docosapentaenoyl-CoA:acetyl-CoA C-acyltransferase (EC 2.3.1.16), encoded by ACAA1 and MYO5B. PMID 11734209, 11734209. KEGG R07953.
- (4Z,7Z,10Z)-hexadecatrienoyl-CoA + acetyl-CoA <-> 3-oxo-(6Z,9Z,12Z)-octadecatrienoyl-CoA + CoA in the peroxisome. MAR03469 (EC 2.3.1.16), encoded by ACAA1 and MYO5B. PMID 10407780, 7775433.
- 3(S)-hydroxy-(6Z,9Z,12Z)-octadecatrienoyl-CoA + NAD+ <-> 3-oxo-(6Z,9Z,12Z)-octadecatrienoyl-CoA + H+ + NADH in the peroxisome. MAR03468 (EC 1.1.1.35, 1.1.1.211), encoded by ACAA1 and EHHADH and HSD17B4. PMID 10407780, 7775433.
- H+ + linoleoyl-CoA + malonyl-CoA -> 3-oxoeicosa-cis,cis-11,14-dienoyl-CoA + CO2 + CoA in the cytosol. MAR02423 (EC 2.3.1.199), encoded by ELOVL5 or ELOVL1 or ELOVL4 or ELOVL3 or ELOVL7 or ELOVL6 or ELOVL2. PMID 10970790, 10970790. MetaNetX MNXR103812.
- 3-oxoeicosa-cis,cis-11,14-dienoyl-CoA + H+ + NADPH -> (3S)-hydroxy-eicosa-cis,cis-11,14-dienoyl-CoA + NADP+ in the cytosol. MAR02426 (EC 1.1.1.330), encoded by HSD17B12. PMID 10970790, 10970790. MetaNetX MNXR103813.
- (3S)-hydroxy-eicosa-cis,cis-11,14-dienoyl-CoA -> H2O + trans,cis,cis-2,11,14-eicosatrienoyl-CoA in the cytosol. MAR02428 (EC 4.2.1.134), encoded by HACD3 or HIGD2A or HACD1 or HACD4 or HACD2. PMID 10970790, 10970790. MetaNetX MNXR103814.
- H+ + NADPH + trans,cis,cis-2,11,14-eicosatrienoyl-CoA -> (11Z,14Z)-eicosadienoyl-CoA + NADP+ in the cytosol. MAR02430 (EC 1.3.1.93), encoded by TECR or TECRL. PMID 10970790, 10970790. MetaNetX MNXR103815.
- (11Z,14Z)-eicosadienoyl-CoA + H+ + malonyl-CoA -> 3-oxodocasa-cis,cis-13,16-dienoyl-CoA + CO2 + CoA in the cytosol. MAR02433 (EC 2.3.1.199), encoded by ELOVL5 or ELOVL1 or ELOVL4 or ELOVL3 or ELOVL7 or ELOVL6 or ELOVL2. PMID 10970790, 10970790. MetaNetX MNXR103812.
- 3-oxodocasa-cis,cis-13,16-dienoyl-CoA + H+ + NADPH -> (3S)-hydroxy-docasa-cis,cis-13,16-dienoyl-CoA + NADP+ in the cytosol. MAR02434 (EC 1.1.1.330), encoded by HSD17B12. PMID 10970790, 10970790. MetaNetX MNXR103813.
- (3S)-hydroxy-docasa-cis,cis-13,16-dienoyl-CoA -> H2O + trans,cis,cis-2,13,16-docasatrienoyl-CoA in the cytosol. MAR02435 (EC 4.2.1.134), encoded by HACD3 or HIGD2A or HACD1 or HACD4 or HACD2. PMID 10970790, 10970790. MetaNetX MNXR103814.
- H+ + NADPH + trans,cis,cis-2,13,16-docasatrienoyl-CoA -> (13Z,16Z)-docosadienoyl-CoA + NADP+ in the cytosol. MAR02436 (EC 1.3.1.93), encoded by TECR or TECRL. PMID 10970790, 10970790. MetaNetX MNXR103815.
- arachidonyl-CoA + FAD -> 2-trans-cis,cis,cis,cis-4,8,11,14-eicosapentaenoyl-CoA + FADH2 in the mitochondria. MAR03444 (EC 1.3.8.7, 1.3.8.8, 1.3.8.9, 1.3.99.-), encoded by ACADVL or ACADL or ACADM or ACAD9. PMID 10407780, 7775433.
- 2-trans-cis,cis,cis,cis-4,8,11,14-eicosapentaenoyl-CoA -> trans-3-cis-5,8,11,14-eicosapentaenoyl-CoA in the mitochondria. MAR03445 (EC 5.3.3.8), encoded by ECI1 or ECI2. PMID 7775433, 10407780, 7775433, 10407780.
- 2-trans-cis,cis,cis,cis-4,8,11,14-eicosapentaenoyl-CoA + H+ + NADPH -> NADP+ + trans-3-cis-8,11,14-eicosatetraenoyl-CoA in the mitochondria. MAR03446 (EC 1.3.1.34), encoded by DECR1. PMID 10407780, 7775433.
- trans-3-cis-8,11,14-eicosatetraenoyl-CoA -> trans-2-cis,cis,cis-8,11,14-eicosatetraenoyl-CoA in the mitochondria. MAR03447 (EC 5.3.3.8, 5.3.3.-), encoded by ECH1 or ECI1 or ECI2. PMID 10407780, 7775433.
- H2O + trans-2-cis,cis,cis-8,11,14-eicosatetraenoyl-CoA -> 3(S)-hydroxy-dihomo-gamma-linolenoyl-CoA in the mitochondria. MAR03449 (EC 4.2.1.17), encoded by HADHA. PMID 7775433, 10407780, 10970790, 10970790.
- 3(S)-hydroxy-dihomo-gamma-linolenoyl-CoA + NAD+ -> 3-oxo-dihomo-gamma-linolenoyl-CoA + H+ + NADH in the mitochondria. MAR03450 (EC 1.1.1.35, 1.1.1.211), encoded by HSD17B10 and HADHA and HADH. PMID 7775433, 10407780, 10970790, 10970790.
- dihomo-gamma-linolenoyl-CoA + FAD -> FADH2 + trans-2-cis,cis,cis-8,11,14-eicosatetraenoyl-CoA in the mitochondria. MAR03448 (EC 1.3.8.7, 1.3.8.8, 1.3.8.9, 1.3.99.-), encoded by ACADVL or ACADL or ACADM or ACAD9.
- FAD + gamma-linolenoyl-CoA -> (2E,6Z,9Z,12Z)-octadecatetraenoyl-CoA + FADH2 in the mitochondria. MAR03452 (EC 1.3.8.7, 1.3.8.8, 1.3.8.9, 1.3.99.-), encoded by ACADVL or ACADL or ACADM or ACAD9. PMID 10407780, 7775433.
- (2E,6Z,9Z,12Z)-octadecatetraenoyl-CoA + H2O -> 3(S)-hydroxy-(6Z,9Z,12Z)-octadecatrienoyl-CoA in the mitochondria. MAR03453 (EC 4.2.1.17), encoded by HADHA. PMID 10407780, 7775433.
- 3(S)-hydroxy-(6Z,9Z,12Z)-octadecatrienoyl-CoA + NAD+ <-> 3-oxo-(6Z,9Z,12Z)-octadecatrienoyl-CoA + H+ + NADH in the mitochondria. MAR03454 (EC 1.1.1.35, 1.1.1.211), encoded by HSD17B10 and HADHA and HADH. PMID 10407780, 7775433.
- (4Z,7Z,10Z)-hexadecatrienoyl-CoA + acetyl-CoA <-> 3-oxo-(6Z,9Z,12Z)-octadecatrienoyl-CoA + CoA in the mitochondria. MAR03455 (EC 2.3.1.16, 1.1.1.211), encoded by HADHA and HADHB and ACAA2. PMID 10407780, 7775433.
- (4Z,7Z,10Z)-hexadecatrienoyl-CoA + O2 -> (2E,4Z,7Z,10Z)-hexadecatetraenoyl-CoA + H2O2 in the mitochondria. MAR03456 (EC 1.3.8.7, 1.3.8.8, 1.3.8.9, 1.3.99.-), encoded by ACADVL or ACADL or ACADM or ACAD9. PMID 10407780, 7775433.
- (2E,4Z,7Z,10Z)-hexadecatetraenoyl-CoA + H+ + NADPH <-> (3Z,7Z,10Z)-hexadecatrienoyl-CoA + NADP+ in the mitochondria. MAR03457 (EC 1.3.1.34), encoded by DECR1. PMID 10407780, 7775433.
- (3Z,7Z,10Z)-hexadecatrienoyl-CoA -> trans,cis,cis-2,7,10-hexadecatrienoyl-CoA in the mitochondria. MAR03458 (EC 5.3.3.8), encoded by ECI1 or ECI2. PMID 10407780, 7775433.
- arachidonyl-CoA + FAD -> 2-trans-cis,cis,cis,cis-4,8,11,14-eicosapentaenoyl-CoA + FADH2 in the peroxisome. MAR03459 (EC 1.3.3.6), encoded by ACOX3 or ACOX1. PMID 10407780, 7775433.
- 2-trans-cis,cis,cis,cis-4,8,11,14-eicosapentaenoyl-CoA -> trans-3-cis-5,8,11,14-eicosapentaenoyl-CoA in the peroxisome. MAR03460 (EC 5.3.3.8), encoded by HADHA and EHHADH and ECI1 and ECI2. PMID 7775433, 10407780, 7775433, 10407780.
- 2-trans-cis,cis,cis,cis-4,8,11,14-eicosapentaenoyl-CoA + H+ + NADPH -> NADP+ + trans-3-cis-8,11,14-eicosatetraenoyl-CoA in the peroxisome. MAR03461 (EC 1.3.1.34), encoded by DECR2. PMID 10407780, 7775433.
- trans-3-cis-8,11,14-eicosatetraenoyl-CoA -> trans-2-cis,cis,cis-8,11,14-eicosatetraenoyl-CoA in the peroxisome. MAR03462 (EC 5.3.3.8), encoded by HADHA and EHHADH and ECI1 and ECI2. PMID 10407780, 7775433.
- H2O + trans-2-cis,cis,cis-8,11,14-eicosatetraenoyl-CoA -> 3(S)-hydroxy-dihomo-gamma-linolenoyl-CoA in the peroxisome. MAR03463 (EC 4.2.1.17), encoded by HADHA and EHHADH and ECI1 and ECI2. PMID 7775433, 10407780, 10970790, 10970790.
- 3(S)-hydroxy-dihomo-gamma-linolenoyl-CoA + NAD+ -> 3-oxo-dihomo-gamma-linolenoyl-CoA + H+ + NADH in the peroxisome. MAR03464 (EC 1.1.1.35, 1.1.1.211), encoded by ACAA1 and EHHADH and HSD17B4. PMID 7775433, 10407780, 10970790, 10970790.
- FAD + gamma-linolenoyl-CoA -> (2E,6Z,9Z,12Z)-octadecatetraenoyl-CoA + FADH2 in the peroxisome. MAR03466 (EC 1.3.3.6), encoded by ACOX3 or ACOX1. PMID 10407780, 7775433.
- (2E,6Z,9Z,12Z)-octadecatetraenoyl-CoA + H2O -> 3(S)-hydroxy-(6Z,9Z,12Z)-octadecatrienoyl-CoA in the peroxisome. MAR03467 (EC 4.2.1.17), encoded by HADHA and EHHADH and ECI1 and ECI2. PMID 10407780, 7775433.
- (4Z,7Z,10Z)-hexadecatrienoyl-CoA + FAD -> (2E,4Z,7Z,10Z)-hexadecatetraenoyl-CoA + FADH2 in the peroxisome. MAR03470 (EC 1.3.3.6), encoded by ACOX3 or ACOX1. PMID 10407780, 7775433.
- (2E,4Z,7Z,10Z)-hexadecatetraenoyl-CoA + H+ + NADPH <-> (3Z,7Z,10Z)-hexadecatrienoyl-CoA + NADP+ in the peroxisome. MAR03471 (EC 1.3.1.34), encoded by DECR2. PMID 10407780, 7775433.
- (3Z,7Z,10Z)-hexadecatrienoyl-CoA -> trans,cis,cis-2,7,10-hexadecatrienoyl-CoA in the peroxisome. MAR03472 (EC 5.3.3.8), encoded by HADHA and EHHADH and ECI1 and ECI2. PMID 10407780, 7775433.

Genes: FADS2, FADS1, FADS3, ELOVL5, ELOVL1, ELOVL4, ELOVL3, ELOVL7, ELOVL6, ELOVL2, TECR, TECRL, HSD17B12, HACD3, HIGD2A, HACD1, HACD4, HACD2, ACOX3, ACOX1, HADHA, EHHADH, ECI1, ECI2, ACAA1, HSD17B4, MYO5B, ACADVL, ACADL, ACADM, ACAD9, DECR1, ECH1, HSD17B10, HADH, HADHB, ACAA2, DECR2